SRR9205990.asm1 (Gibbons-Lab/2021_microbiome_course_data): Purine metabolism
Organism: an organism or community that the file does not name
8 reactions and 5 genes.
The model file names no subsystems; reactions are grouped by the subsystem or pathway that their identifiers have in BiGG, VMH, KEGG or MetaCyc, so a group may be only a fragment of its pathway.

1. DGTP:pyruvate 2-O-phosphotransferase, cytosol (AGPOP), EC 2.7.1.40
   DGDP + H+ + Phosphoenolpyruvate → DGTP + Pyruvate  (cytosol)
   Genes: k141_9_57

2. Allantoin transport in via proton symport (ALLTNt2r)
   Allantoin [extracellular space] + H+ [extracellular space] → Allantoin [cytosol] + H+ [cytosol]

3. AP3S
   ADP + ATP + 4 H+ → P1,P3-Bis(5-adenosyl) triphosphate + Diphosphate  (cytosol)
   Genes: k141_58_160

4. TPHAP
   H2O + P1,P3-Bis(5-adenosyl) triphosphate → ADP + AMP + 5 H+  (cytosol)

5. Deoxyguanosine kinase (DGNSK), EC 2.7.1.113, 2.7.1.145, 2.7.1.74
   ATP + Deoxyguanosine → ADP + DGMP + H+  (cytosol)
   Genes: k141_68_162 or k141_9_38

6. GDPDPKE
   ATP + GTP + 6 H+ → AMP + PppGpp  (cytosol)
   Genes: k141_68_196

7. PPGPPDPE
   H2O + PppGpp → GTP + 7 H+ + Diphosphate  (cytosol)
   Genes: k141_68_196

8. DATP:pyruvate O2-phosphotransferase Purine metabolism EC:2.7.1.40 (r0280)
   DADP + H+ + Phosphoenolpyruvate → DATP + Pyruvate  (cytosol)
   Genes: k141_9_57